AGORA2 Streptococcus mutans TCI 219: Plant polysaccharide degradation
Organism: Streptococcus mutans TCI 219
11 reactions and 5 genes.

1. UDP-apiose:apigenin 7-O-beta-D-glucoside 2-O-beta-D-apiofuranosyltransferase
   Apigenin 7-O-beta-D-glucoside + UDP-apiose <-> Apigenin 7-O-[beta-D-apiosyl-(1->2)-beta-D-glucoside] + H+ + UDP  (cytosol)
   Genes: KA5_RS0101220

2. Digalacturonate hydrolase
   Digalacturonate + H2O <-> 2 D-Galacturonate  (cytosol)
   Genes: KA5_RS0103840

3. Inulin degradation by beta-2->1-fructanase
   29 H2O + Chicory inulin -> 29 D-Fructose + D-glucose  (cytosol)

4. Beta-2-1 fructan degradation, extracellular, EC 3.2.1.65
   2 H2O + Kestose (2 fru, 1 glc inulin-type fructo-oligosaccharide) -> 2 D-Fructose + D-glucose  (extracellular space)

5. Beta-2-1 fructan degradation, extracellular, EC 3.2.1.65
   4 H2O + Kestopentaose (4 fru, 1 glc inulin-type fructo-oligosaccharide) -> 4 D-Fructose + D-glucose  (extracellular space)

6. Beta-2-1 fructan degradation, extracellular, EC 3.2.1.65
   3 H2O + Kestotetraose (3 fru, 1 glc inulin-type fructo-oligosaccharide) -> 3 D-Fructose + D-glucose  (extracellular space)

7. a-galactosidase (stachyose), EC 3.2.1.22
   H2O + Stachyose <-> D-Galactose + Raffinose  (cytosol)
   Genes: WP_002275444.1 or KA5_RS0103810
   MetaNetX MNXR35877

8. Raffinose galactohydrolase, EC 3.2.1.22
   H2O + Raffinose -> D-Galactose + Sucrose  (cytosol)
   Genes: WP_002275444.1 or KA5_RS0103810
   MetaNetX MNXR32322

9. sucrose hydrolyzing enzyme, EC 3.2.1.26
   H2O + Sucrose -> D-Fructose + D-glucose  (cytosol)
   MetaNetX MNXR93687

10. raffinose hydrolyzing enzyme, EC 3.2.1.26
   H2O + Raffinose -> D-Fructose + Melibiose  (cytosol)
   Genes: KA5_RS0100340
   MetaNetX MNXR84097

11. a-galactosidase (melibiose), EC 3.2.1.22
   H2O + Melibiose -> D-Galactose + D-glucose  (cytosol)
   Genes: WP_002275444.1 or KA5_RS0103810
   MetaNetX MNXR93706

Genes: KA5_RS0101220, KA5_RS0103840, WP_002275444.1, KA5_RS0103810, KA5_RS0100340